# Metabolic pathways - Castellaniella ginsengisoli (part 7 of 7)
KEGG pathway cgin01100
Organism: Castellaniella ginsengisoli (Prokaryotes > Bacteria > Betaproteobacteria > Castellaniella)
Projected from a reference pathway through KEGG orthologs, so not all of it need apply to this organism.

[Further reactions]
  Molybdoenzyme molybdenum cofactor <=> Guanylyl molybdenum cofactor. Molybdoenzyme molybdenum cofactor + GTP <=> Guanylyl molybdenum cofactor + Diphosphate (R11581, EC 2.7.7.77). Catalysed by molybdenum cofactor guanylyltransferase: mobA (ABRZ00_08370).
  5-Oxoproline <=> L-Glutamate. ATP + 5-Oxoproline + 2 H2O <=> ADP + Orthophosphate + L-Glutamate (R00251, EC 3.5.2.9). Catalysed by 5-oxoprolinase (ATP-hydrolysing) subunit A: ABRZ00_09390.
  Propanoate <=> Propanoyl-CoA. ATP + Propanoate + CoA <=> AMP + Diphosphate + Propanoyl-CoA (R00925, EC 6.2.1.1, 6.2.1.17). Catalysed by acetyl-CoA synthetase: acs, ABRZ00_02655; propionyl-CoA synthetase: ABRZ00_01830.
  Propanoate <=> Propanoyl phosphate. ATP + Propanoate <=> ADP + Propanoyl phosphate (R01353, EC 2.7.2.1). Catalysed by acetate kinase: ABRZ00_09800.
  myo-Inositol 4-phosphate <=> myo-Inositol. myo-Inositol 4-phosphate + H2O <=> myo-Inositol + Orthophosphate (R01186, EC 3.1.3.25). Catalysed by myo-inositol-1(or 4)-monophosphatase: ABRZ00_02465, ABRZ00_07655.
  4-Aminobutyraldehyde <=> 4-Aminobutanoate. 4-Aminobutyraldehyde + NADP+ + H2O <=> 4-Aminobutanoate + NADPH + H+ (R01986, EC 1.2.1.3). Catalysed by aldehyde dehydrogenase (NAD+): ABRZ00_04975.
  4-Aminobutyraldehyde <=> 4-Aminobutanoate. 4-Aminobutyraldehyde + NAD+ + H2O <=> 4-Aminobutanoate + NADH + H+ (R02549, EC 1.2.1.3). Catalysed by aldehyde dehydrogenase (NAD+): ABRZ00_04975.
  Putrescine <=> N-Acetylputrescine. Acetyl-CoA + Putrescine <=> CoA + N-Acetylputrescine (R01154, EC 2.3.1.57). Catalysed by diamine N-acetyltransferase: speG (ABRZ00_09295).
  Carboxyspermidine <=> Spermidine. Carboxyspermidine <=> Spermidine + CO2 (R09081, EC 4.1.1.96). Catalysed by carboxynorspermidine decarboxylase: ABRZ00_03970.
  3,4-Dihydroxymandelaldehyde <=> 3,4-Dihydroxyphenylethyleneglycol. 3,4-Dihydroxyphenylethyleneglycol + NAD+ <=> 3,4-Dihydroxymandelaldehyde + NADH + H+ (R04880, EC 1.1.1.1). Catalysed by S-(hydroxymethyl)glutathione dehydrogenase / alcohol dehydrogenase: ABRZ00_08040.
  Creatinine <=> N-Methylhydantoin. Creatinine + H2O <=> N-Methylhydantoin + Ammonia (R02922, EC 3.5.4.21). Catalysed by cytosine/creatinine deaminase: ABRZ00_10500.
  L-Glutamate 5-semialdehyde <=> L-Glutamate. L-Glutamate 5-semialdehyde + NAD+ + H2O <=> L-Glutamate + NADH + H+ (R00245, EC 1.2.1.88). Catalysed by RHH-type transcriptional regulator, proline utilization regulon repressor / proline dehydrogenase / delta 1-pyrroline-5-carboxylate dehydrogenase: putA.
  Parapyruvate <=> Pyruvate. Parapyruvate <=> 2 Pyruvate (R00008, EC 4.1.3.17). Catalysed by 4-hydroxy-4-methyl-2-oxoglutarate aldolase: ligK (ABRZ00_13675).
  D-Galactose <=> D-Galactono-1,4-lactone. D-Galactose + NAD+ <=> D-Galactono-1,4-lactone + NADH + H+ (R01094, EC 1.1.1.48). Catalysed by D-galactose 1-dehydrogenase: ABRZ00_02890.
  D-Galactose <=> D-Galactono-1,4-lactone. D-Galactose + NADP+ <=> D-Galactono-1,4-lactone + NADPH + H+ (R01097, EC 1.1.1.48). Catalysed by D-galactose 1-dehydrogenase: ABRZ00_02890.
  sn-Glycerol 3-phosphate <=> Glycerone phosphate. sn-Glycerol 3-phosphate + NAD+ <=> Glycerone phosphate + NADH + H+ (R00842, EC 1.1.1.94). Catalysed by glycerol-3-phosphate dehydrogenase (NAD(P)+): ABRZ00_03675.
  sn-Glycerol 3-phosphate <=> Glycerone phosphate. sn-Glycerol 3-phosphate + NADP+ <=> Glycerone phosphate + NADPH + H+ (R00844, EC 1.1.1.94). Catalysed by glycerol-3-phosphate dehydrogenase (NAD(P)+): ABRZ00_03675.
  sn-Glycerol 3-phosphate <=> Glycerol. ATP + Glycerol <=> ADP + sn-Glycerol 3-phosphate (R00847, EC 2.7.1.30). Catalysed by glycerol kinase: glpK (ABRZ00_10535).
  sn-Glycerol 3-phosphate <=> Glycerone phosphate. sn-Glycerol 3-phosphate + FAD <=> Glycerone phosphate + FADH2 (R00848, EC 1.1.5.3). Catalysed by glycerol-3-phosphate dehydrogenase: ABRZ00_10575.
  sn-Glycerol 3-phosphate <=> 1-Acyl-sn-glycerol 3-phosphate. Acyl phosphate + sn-Glycerol 3-phosphate <=> 1-Acyl-sn-glycerol 3-phosphate + Orthophosphate (R12241, EC 2.3.1.275). Catalysed by acyl phosphate:glycerol-3-phosphate acyltransferase: plsY (ABRZ00_13505).
  1,2-Diacyl-sn-glycerol <=> Phosphatidate. ATP + 1,2-Diacyl-sn-glycerol <=> ADP + Phosphatidate (R02240, EC 2.7.1.107). Catalysed by diacylglycerol kinase (ATP): ABRZ00_07285.
  CDP-diacylglycerol <=> Phosphatidylglycerophosphate. CDP-diacylglycerol + sn-Glycerol 3-phosphate <=> CMP + Phosphatidylglycerophosphate (R01801, EC 2.7.8.5). Catalysed by CDP-diacylglycerol---glycerol-3-phosphate 3-phosphatidyltransferase: pgsA (ABRZ00_00900).
  Cardiolipin <=> Phosphatidylglycerol. 2 Phosphatidylglycerol <=> Cardiolipin + Glycerol (R07390, EC 2.7.8.-). Catalysed by cardiolipin synthase A/B: ABRZ00_02570.
  D-Glucose 6-phosphate <=> D-Fructose 6-phosphate (R00771, EC 5.3.1.9). Catalysed by glucose-6-phosphate isomerase: pgi.
  Glutathione <=> Cys-Gly. Glutathione + H2O <=> Cys-Gly + L-Glutamate (R00494, EC 3.4.19.13). Catalysed by gamma-glutamyltranspeptidase / glutathione hydrolase: ggt (ABRZ00_05530).
  Cys-Gly <=> Glycine + L-Cysteine. Cys-Gly + H2O <=> L-Cysteine + Glycine (R00899, EC 3.4.11.1, 3.4.11.2). Catalysed by leucyl aminopeptidase: ABRZ00_01895; aminopeptidase N: pepN (ABRZ00_10375).
  Glutathione <=> (5-L-Glutamyl)-L-amino acid. Glutathione + L-Amino acid <=> Cys-Gly + (5-L-Glutamyl)-L-amino acid (R01262, EC 2.3.2.2). Catalysed by gamma-glutamyltranspeptidase / glutathione hydrolase: ggt.
  Glutathione <=> R-S-Glutathione. RX + Glutathione <=> Halide + R-S-Glutathione (R03522, EC 2.5.1.18). Catalysed by glutathione S-transferase: ABRZ00_01375, yfcF (ABRZ00_02855), ABRZ00_11995.
  R-S-Glutathione <=> R-S-Cysteinylglycine. R-S-Glutathione + H2O <=> R-S-Cysteinylglycine + L-Glutamate (R03916, EC 2.3.2.2). Catalysed by gamma-glutamyltranspeptidase / glutathione hydrolase: ggt.
  R-S-Cysteinylglycine <=> S-Substituted L-cysteine. R-S-Cysteinylglycine + H2O <=> S-Substituted L-cysteine + Glycine (R04951, EC 3.4.11.1, 3.4.11.2). Catalysed by leucyl aminopeptidase: ABRZ00_01895; aminopeptidase N: pepN.
  Glutathione <=> 5-Oxoproline + Cys-Gly. Glutathione <=> Cys-Gly + 5-Oxoproline (R11861, EC 4.3.2.7). Catalysed by glutathione-specific gamma-glutamylcyclotransferase: ABRZ00_08895.
  Nitroalkane <=> Nitrite. Ethylnitronate + Oxygen + Reduced FMN <=> Acetaldehyde + Nitrite + FMN + H2O (R00025, EC 1.13.12.16). Catalysed by nitronate monooxygenase: ABRZ00_06365.
  Peptide <=> L-Proline. Peptide + H2O <=> L-Proline + Peptide (R00135, EC 3.4.11.5). Catalysed by proline iminopeptidase: pip (ABRZ00_08115).
  (R)-Malate <=> Pyruvate. (R)-Malate + NAD+ <=> Pyruvate + CO2 + NADH + H+ (R00215, EC 1.1.1.83). Catalysed by tartrate dehydrogenase/decarboxylase / D-malate dehydrogenase: ABRZ00_04970.
  4-Carboxy-4-hydroxy-2-oxoadipate <=> Oxaloacetate. 4-Carboxy-4-hydroxy-2-oxoadipate <=> Oxaloacetate + Pyruvate (R00350, EC 4.1.3.17). Catalysed by 4-hydroxy-4-methyl-2-oxoglutarate aldolase: ligK.
  4-Hydroxy-2-oxoglutarate <=> Glyoxylate. 4-Hydroxy-2-oxoglutarate <=> Pyruvate + Glyoxylate (R00470, EC 4.1.3.42). Catalysed by 2-dehydro-3-deoxyphosphogluconate aldolase / (4S)-4-hydroxy-2-oxoglutarate aldolase: eda.
  L-Asparagine <=> L-Aspartate. L-Asparagine + H2O <=> L-Aspartate + Ammonia (R00485, EC 3.5.1.1). Catalysed by L-asparaginase: ABRZ00_03845.
  L-Asparagine <=> L-Aspartate. ATP + L-Aspartate + L-Glutamine + H2O <=> AMP + Diphosphate + L-Asparagine + L-Glutamate (R00578, EC 6.3.5.4). Catalysed by asparagine synthase (glutamine-hydrolysing): asnB (ABRZ00_06155), asnB (ABRZ00_06180).
  ITP <=> IMP. ITP + H2O <=> IMP + Diphosphate (R00720, EC 3.6.1.66). Catalysed by XTP/dITP diphosphohydrolase: rdgB.
  ITP <=> IDP. ATP + IDP <=> ADP + ITP (R00722, EC 2.7.4.6). Catalysed by nucleoside-diphosphate kinase: ndk.
  Ethanol <=> Acetaldehyde. Ethanol + NAD+ <=> Acetaldehyde + NADH + H+ (R00754, EC 1.1.1.1). Catalysed by S-(hydroxymethyl)glutathione dehydrogenase / alcohol dehydrogenase: ABRZ00_08040.
  D-Ribose <=> D-Ribose 5-phosphate. ATP + D-Ribose <=> ADP + D-Ribose 5-phosphate (R01051, EC 2.7.1.15). Catalysed by ribokinase: ABRZ00_13915.
  ADP-ribose <=> D-Ribose 5-phosphate. ADP-ribose + H2O <=> AMP + D-Ribose 5-phosphate (R01054, EC 3.6.1.13, 3.6.1.-). Catalysed by ADP-ribose diphosphatase: ABRZ00_03300.
  O-Acetyl-L-homoserine <=> L-Homocysteine. O-Acetyl-L-homoserine + Hydrogen sulfide <=> L-Homocysteine + Acetate (R01287, EC 2.5.1.49). Catalysed by O-acetylhomoserine (thiol)-lyase: ABRZ00_00390, ABRZ00_07215.
  Acyl-[acyl-carrier protein] <=> trans-2,3-Dehydroacyl-[acyl-carrier protein]. Acyl-[acyl-carrier protein] + NADP+ <=> trans-2,3-Dehydroacyl-[acyl-carrier protein] + NADPH + H+ (R01404, EC 1.3.1.10). Catalysed by enoyl-[acyl-carrier protein] reductase I: fabI.
  5-Methylcytosine <=> Thymine. 5-Methylcytosine + H2O <=> Thymine + Ammonia (R01411, EC 3.5.4.1). Catalysed by cytosine/creatinine deaminase: ABRZ00_10500.
  D-Xylonate <=> 2-Dehydro-3-deoxy-D-xylonate. D-Xylonate <=> 2-Dehydro-3-deoxy-D-xylonate + H2O (R02429, EC 4.2.1.82). Catalysed by xylonate dehydratase: ABRZ00_07065.
  Cob(I)alamin <=> Cobamide coenzyme. ATP + Cob(I)alamin <=> Triphosphate + Cobamide coenzyme (R01492, EC 2.5.1.17). Catalysed by cob(I)alamin adenosyltransferase: ABRZ00_04285.
  Deoxycytidine <=> dCMP. dCMP + H2O <=> Deoxycytidine + Orthophosphate (R01664, EC 3.1.3.5). Catalysed by 5'/3'-nucleotidase: surE.
  Pyridoxal <=> Pyridoxamine. Pyridoxamine + H2O + Oxygen <=> Pyridoxal + Ammonia + Hydrogen peroxide (R01710, EC 1.4.3.5). Catalysed by pyridoxamine 5'-phosphate oxidase: pdxH.
  Pyridoxal <=> Pyridoxine. Pyridoxine + Oxygen <=> Pyridoxal + Hydrogen peroxide (R01711, EC 1.4.3.5). Catalysed by pyridoxamine 5'-phosphate oxidase: pdxH.
  (R)-S-Lactoylglutathione <=> (R)-Lactate. (R)-S-Lactoylglutathione + H2O <=> Glutathione + (R)-Lactate (R01736, EC 3.1.2.6). Catalysed by hydroxyacylglutathione hydrolase: gloB (ABRZ00_06820).
  2-Keto-D-gluconic acid <=> D-Gluconic acid. D-Gluconic acid + FAD <=> 2-Keto-D-gluconic acid + FADH2 (R01741, EC 1.1.99.3). Catalysed by gluconate 2-dehydrogenase alpha chain: ABRZ00_01230; gluconate 2-dehydrogenase gamma chain: ABRZ00_01225.
  O-Acetyl-L-homoserine <=> L-Homoserine. Acetyl-CoA + L-Homoserine <=> CoA + O-Acetyl-L-homoserine (R01776, EC 2.3.1.31). Catalysed by homoserine O-acetyltransferase/O-succinyltransferase: ABRZ00_06395.
  Quinate <=> 3-Dehydroquinate. Quinate + NAD+ <=> 3-Dehydroquinate + NADH + H+ (R01872, EC 1.1.1.24). Catalysed by quinate/shikimate dehydrogenase (NAD+): ABRZ00_05440.
  O-Acetyl-L-homoserine <=> L-Homocysteine. O-Acetyl-L-homoserine + Thiosulfate + Thioredoxin + H+ <=> L-Homocysteine + Sulfite + Thioredoxin disulfide + Acetate (R02026). Catalysed by O-acetylhomoserine (thiol)-lyase: ABRZ00_00390, ABRZ00_07215.
  Imidazole-4-acetaldehyde <=> Imidazole-4-acetate. Imidazole-4-acetaldehyde + NAD+ + H2O <=> Imidazole-4-acetate + NADH + H+ (R04065, EC 1.2.1.3). Catalysed by aldehyde dehydrogenase (NAD+): ABRZ00_04975.
  Nicotinamide-beta-riboside <=> Nicotinamide D-ribonucleotide. Nicotinamide D-ribonucleotide + H2O <=> Nicotinamide-beta-riboside + Orthophosphate (R02323, EC 3.1.3.5). Catalysed by 5'/3'-nucleotidase: surE.
  Nicotinamide D-ribonucleotide <=> NAD+. ATP + Nicotinamide D-ribonucleotide <=> Diphosphate + NAD+ (R00137, EC 2.7.7.18). Catalysed by nicotinate-nucleotide adenylyltransferase: nadD.
  Nicotinamide D-ribonucleotide <=> Nicotinate D-ribonucleotide. Nicotinamide D-ribonucleotide + H2O <=> Nicotinate D-ribonucleotide + Ammonia (R02322, EC 3.5.1.42). Catalysed by nicotinamide-nucleotide amidase: ABRZ00_07270.
  Deoxyuridine <=> dUMP. dUMP + H2O <=> Deoxyuridine + Orthophosphate (R02102, EC 3.1.3.5). Catalysed by 5'/3'-nucleotidase: surE.
  (R)-S-Lactoylglutathione <=> Methylglyoxal. (R)-S-Lactoylglutathione <=> Glutathione + Methylglyoxal (R02530, EC 4.4.1.5). Catalysed by lactoylglutathione lyase: gloA (ABRZ00_07740).
  6-Phospho-2-dehydro-D-gluconate <=> 6-Phospho-D-gluconate. 6-Phospho-D-gluconate + NAD+ <=> 6-Phospho-2-dehydro-D-gluconate + NADH + H+ (R02032, EC 1.1.1.43). Catalysed by phosphogluconate 2-dehydrogenase: ABRZ00_02205.
  6-Phospho-2-dehydro-D-gluconate <=> 6-Phospho-D-gluconate. 6-Phospho-D-gluconate + NADP+ <=> 6-Phospho-2-dehydro-D-gluconate + NADPH + H+ (R02034, EC 1.1.1.43). Catalysed by phosphogluconate 2-dehydrogenase: ABRZ00_02205.
  beta-D-Fructose 6-phosphate <=> alpha-D-Glucose 6-phosphate. alpha-D-Glucose 6-phosphate <=> beta-D-Fructose 6-phosphate (R02740, EC 5.3.1.9). Catalysed by glucose-6-phosphate isomerase: pgi.
  2-Deoxy-D-ribose 5-phosphate <=> Deoxyribose. 2-Deoxy-D-ribose 5-phosphate + ADP <=> Deoxyribose + ATP (R02750, EC 2.7.1.15). Catalysed by ribokinase: ABRZ00_13915.
  3-Oxoacyl-[acyl-carrier protein] <=> (3R)-3-Hydroxyacyl-[acyl-carrier protein]. (3R)-3-Hydroxyacyl-[acyl-carrier protein] + NADP+ <=> 3-Oxoacyl-[acyl-carrier protein] + NADPH + H+ (R02767, EC 1.1.1.100). Catalysed by 3-oxoacyl-[acyl-carrier protein] reductase: fabG, ABRZ00_04980, ABRZ00_10105.
  (3R)-3-Hydroxyacyl-[acyl-carrier protein] <=> trans-2,3-Dehydroacyl-[acyl-carrier protein]. (3R)-3-Hydroxyacyl-[acyl-carrier protein] <=> trans-2,3-Dehydroacyl-[acyl-carrier protein] + H2O (R10208, EC 4.2.1.59). Catalysed by 3-hydroxyacyl-[acyl-carrier protein] dehydratase / trans-2-decenoyl-[acyl-carrier protein] isomerase: fabA; 3-hydroxyacyl-[acyl-carrier-protein] dehydratase: fabZ.
  UDP-N-acetylmuramoyl-L-alanine <=> UDP-N-acetylmuramoyl-L-alanyl-D-glutamate. ATP + UDP-N-acetylmuramoyl-L-alanine + D-Glutamate <=> ADP + Orthophosphate + UDP-N-acetylmuramoyl-L-alanyl-D-glutamate (R02783, EC 6.3.2.9). Catalysed by UDP-N-acetylmuramoylalanine--D-glutamate ligase: murD (ABRZ00_07575).
  UDPMurNAc(oyl-L-Ala-D-gamma-Glu-L-Lys-D-Ala-D-Ala) <=> MurAc(oyl-L-Ala-D-gamma-Glu-L-Lys-D-Ala-D-Ala)-diphospho-undecaprenol. UDPMurNAc(oyl-L-Ala-D-gamma-Glu-L-Lys-D-Ala-D-Ala) + di-trans,poly-cis-Undecaprenyl phosphate <=> UMP + MurAc(oyl-L-Ala-D-gamma-Glu-L-Lys-D-Ala-D-Ala)-diphospho-undecaprenol (R05629, EC 2.7.8.13). Catalysed by phospho-N-acetylmuramoyl-pentapeptide-transferase: mraY.
  MurAc(oyl-L-Ala-D-gamma-Glu-L-Lys-D-Ala-D-Ala)-diphospho-undecaprenol <=> Undecaprenyl-diphospho-N-acetylmuramoyl-(N-acetylglucosamine)-L-alanyl-gamma-D-glutamyl-L-lysyl-D-alanyl-D-alanine. MurAc(oyl-L-Ala-D-gamma-Glu-L-Lys-D-Ala-D-Ala)-diphospho-undecaprenol + UDP-N-acetyl-alpha-D-glucosamine <=> Undecaprenyl-diphospho-N-acetylmuramoyl-(N-acetylglucosamine)-L-alanyl-gamma-D-glutamyl-L-lysyl-D-alanyl-D-alanine + UDP (R05662, EC 2.4.1.227). Catalysed by UDP-N-acetylglucosamine--N-acetylmuramyl-(pentapeptide) pyrophosphoryl-undecaprenol N-acetylglucosamine transferase: murG.
  XTP <=> Xanthosine 5'-phosphate. XTP + H2O <=> Xanthosine 5'-phosphate + Diphosphate (R02720, EC 3.6.1.66). Catalysed by XTP/dITP diphosphohydrolase: rdgB.
  Pantetheine <=> Pantetheine 4'-phosphate. ATP + Pantetheine <=> ADP + Pantetheine 4'-phosphate (R02971, EC 2.7.1.33). Catalysed by type III pantothenate kinase: ABRZ00_04365.
  UDP-N-acetylmuramoyl-L-alanine <=> UDP-N-acetylmuramate. ATP + UDP-N-acetylmuramate + L-Alanine <=> ADP + Orthophosphate + UDP-N-acetylmuramoyl-L-alanine (R03193, EC 6.3.2.8). Catalysed by UDP-N-acetylmuramate--alanine ligase: murC (ABRZ00_07590).
  4-Trimethylammoniobutanal <=> 4-Trimethylammoniobutanoate. 4-Trimethylammoniobutanal + NAD+ + H2O <=> 4-Trimethylammoniobutanoate + NADH + H+ (R03283, EC 1.2.1.3). Catalysed by aldehyde dehydrogenase (NAD+): ABRZ00_04975.
  3'-AMP <=> Adenosine. 3'-AMP + H2O <=> Adenosine + Orthophosphate (R01562, EC 3.1.3.6). Catalysed by 5'/3'-nucleotidase: surE.
  3'-UMP <=> Uridine. 3'-UMP + H2O <=> Uridine + Orthophosphate (R01877, EC 3.1.3.6). Catalysed by 5'/3'-nucleotidase: surE.
  Carbamate <=> Carbamoyl phosphate. ATP + Carbamate <=> ADP + Carbamoyl phosphate (R01395, EC 6.3.5.5). Catalysed by carbamoyl-phosphate synthase large subunit: carB, ABRZ00_11700; carbamoyl-phosphate synthase small subunit: carA.
  L-Selenocysteine <=> L-Alanine + Hydrogen selenide. L-Selenocysteine + Reduced acceptor <=> Hydrogen selenide + L-Alanine + Acceptor (R03599, EC 4.4.1.16). Catalysed by cysteine desulfurase / selenocysteine lyase: ABRZ00_13235.
  Hydrogen selenide <=> Selenophosphoric acid. ATP + Hydrogen selenide + H2O <=> AMP + Selenophosphoric acid + Orthophosphate (R03595, EC 2.7.9.3). Catalysed by selenide, water dikinase: selD (ABRZ00_00410).
  Glutaminyl-tRNA <=> L-Glutamine. ATP + L-Glutamine + tRNA(Gln) <=> AMP + Diphosphate + Glutaminyl-tRNA (R03652, EC 6.1.1.18). Catalysed by glutaminyl-tRNA synthetase: ABRZ00_08980.
  Phylloquinone <=> Phylloquinol. Phylloquinone + NADH + H+ <=> Phylloquinol + NAD+ (R03816, EC 1.6.5.2). Catalysed by NAD(P)H dehydrogenase (quinone): wrbA.
  Glutaminyl-tRNA <=> L-Glutamyl-tRNA(Gln). Glutaminyl-tRNA + L-Glutamate + Orthophosphate + ADP <=> L-Glutamyl-tRNA(Gln) + L-Glutamine + ATP + H2O (R03905, EC 6.3.5.7). Catalysed by aspartyl-tRNA(Asn)/glutamyl-tRNA(Gln) amidotransferase subunit A: gatA (ABRZ00_06445); aspartyl-tRNA(Asn)/glutamyl-tRNA(Gln) amidotransferase subunit B: gatB (ABRZ00_06440); aspartyl-tRNA(Asn)/glutamyl-tRNA(Gln) amidotransferase subunit C: gatC (ABRZ00_06450).
  3'-CMP <=> Cytidine. 3'-CMP + H2O <=> Cytidine + Orthophosphate (R02370, EC 3.1.3.6). Catalysed by 5'/3'-nucleotidase: surE.
  3-Hydroxyisovaleryl-CoA <=> 3-Methylcrotonyl-CoA. 3-Hydroxyisovaleryl-CoA <=> 3-Methylcrotonyl-CoA + H2O (R04137, EC 4.2.1.17). Catalysed by enoyl-CoA hydratase: ABRZ00_06890; 3-hydroxyacyl-CoA dehydrogenase / enoyl-CoA hydratase / 3-hydroxybutyryl-CoA epimerase: ABRZ00_05555.
  (2S,3S)-3-Hydroxy-2-methylbutanoyl-CoA <=> 2-Methylacetoacetyl-CoA. (2S,3S)-3-Hydroxy-2-methylbutanoyl-CoA + NAD+ <=> 2-Methylacetoacetyl-CoA + NADH + H+ (R04203, EC 1.1.1.35). Catalysed by 3-hydroxyacyl-CoA dehydrogenase / enoyl-CoA hydratase / 3-hydroxybutyryl-CoA epimerase: ABRZ00_05555.
  (2S,3S)-3-Hydroxy-2-methylbutanoyl-CoA <=> 2-Methylbut-2-enoyl-CoA. (2S,3S)-3-Hydroxy-2-methylbutanoyl-CoA <=> 2-Methylbut-2-enoyl-CoA + H2O (R04204, EC 4.2.1.17). Catalysed by enoyl-CoA hydratase: ABRZ00_06890; 3-hydroxyacyl-CoA dehydrogenase / enoyl-CoA hydratase / 3-hydroxybutyryl-CoA epimerase: ABRZ00_05555.
  2-Hydroxy-2-hydropyrone-4,6-dicarboxylate <=> 2-Pyrone-4,6-dicarboxylate. 2-Hydroxy-2-hydropyrone-4,6-dicarboxylate + NAD+ <=> 2-Pyrone-4,6-dicarboxylate + NADH + H+ (R04278, EC 1.1.1.312). Catalysed by 2-hydroxy-4-carboxymuconate semialdehyde hemiacetal dehydrogenase: ABRZ00_13655.
  2-Pyrone-4,6-dicarboxylate <=> (1E)-4-Oxobut-1-ene-1,2,4-tricarboxylate. 2-Pyrone-4,6-dicarboxylate + H2O <=> (1E)-4-Oxobut-1-ene-1,2,4-tricarboxylate (R04277, EC 3.1.1.57). Catalysed by 2-pyrone-4,6-dicarboxylate lactonase: ABRZ00_13670.
  (1E)-4-Oxobut-1-ene-1,2,4-tricarboxylate <=> (1E,3E)-4-Hydroxybuta-1,3-diene-1,2,4-tricarboxylate (R07839, EC 5.3.2.8). Catalysed by 4-oxalomesaconate tautomerase: ABRZ00_13685.
  2-Hydroxy-2-hydropyrone-4,6-dicarboxylate <=> 2-Pyrone-4,6-dicarboxylate. 2-Hydroxy-2-hydropyrone-4,6-dicarboxylate + NADP+ <=> 2-Pyrone-4,6-dicarboxylate + NADPH + H+ (R04279, EC 1.1.1.312). Catalysed by 2-hydroxy-4-carboxymuconate semialdehyde hemiacetal dehydrogenase: ABRZ00_13655.
  4-Carboxy-4-hydroxy-2-oxoadipate <=> (1E)-4-Oxobut-1-ene-1,2,4-tricarboxylate. 4-Carboxy-4-hydroxy-2-oxoadipate <=> (1E)-4-Oxobut-1-ene-1,2,4-tricarboxylate + H2O (R04478, EC 4.2.1.83). Catalysed by 4-oxalmesaconate hydratase: ABRZ00_13680.
  5-Hydroxyindoleacetaldehyde <=> 5-Hydroxyindoleacetate. 5-Hydroxyindoleacetaldehyde + NAD+ + H2O <=> 5-Hydroxyindoleacetate + H+ + NADH (R04903, EC 1.2.1.3). Catalysed by aldehyde dehydrogenase (NAD+): ABRZ00_04975.
  L-Selenocystathionine <=> Selenohomocysteine. L-Selenocystathionine + H2O <=> Selenohomocysteine + Ammonia + Pyruvate (R04941, EC 4.4.1.13). Catalysed by cysteine-S-conjugate beta-lyase: ABRZ00_04820.
  Selenohomocysteine <=> L-Selenomethionine. Selenohomocysteine + 5-Methyltetrahydropteroyltri-L-glutamate <=> L-Selenomethionine + Tetrahydropteroyltri-L-glutamate (R09365, EC 2.1.1.13, 2.1.1.14). Catalysed by 5-methyltetrahydrofolate--homocysteine methyltransferase: metH; 5-methyltetrahydropteroyltriglutamate--homocysteine methyltransferase: metE.
  L-Selenomethionine <=> Selenomethionyl-tRNA(Met). ATP + L-Selenomethionine + tRNA(Met) <=> AMP + Diphosphate + Selenomethionyl-tRNA(Met) (R04773, EC 6.1.1.10). Catalysed by methionyl-tRNA synthetase: metG (ABRZ00_08635).
  Guanosine 3'-phosphate <=> Guanosine. Guanosine 3'-phosphate + H2O <=> Guanosine + Orthophosphate (R02148, EC 3.1.3.6). Catalysed by 5'/3'-nucleotidase: surE.
  trans-3-Chloroacrylic acid <=> trans-3-Chloroallyl aldehyde. trans-3-Chloroallyl aldehyde + H2O <=> trans-3-Chloroacrylic acid + 2 H+ (R05237, EC 1.2.1.3). Catalysed by aldehyde dehydrogenase (NAD+): ABRZ00_04975.
  trans-3-Chloroallyl aldehyde <=> trans-3-Chloro-2-propene-1-ol. trans-3-Chloro-2-propene-1-ol + NAD+ <=> trans-3-Chloroallyl aldehyde + NADH + H+ (R05233, EC 1.1.1.1). Catalysed by S-(hydroxymethyl)glutathione dehydrogenase / alcohol dehydrogenase: ABRZ00_08040.
  cis-3-Chloroacrylic acid <=> cis-3-Chloroallyl aldehyde. cis-3-Chloroallyl aldehyde + H2O <=> cis-3-Chloroacrylic acid + 2 H+ (R05238, EC 1.2.1.3). Catalysed by aldehyde dehydrogenase (NAD+): ABRZ00_04975.
  cis-3-Chloroallyl aldehyde <=> cis-3-Chloro-2-propene-1-ol. cis-3-Chloro-2-propene-1-ol + NAD+ <=> cis-3-Chloroallyl aldehyde + NADH + H+ (R05234, EC 1.1.1.1). Catalysed by S-(hydroxymethyl)glutathione dehydrogenase / alcohol dehydrogenase: ABRZ00_08040.
  Chloroacetic acid <=> Chloroacetaldehyde. Chloroacetaldehyde + NAD+ + H2O <=> Chloroacetic acid + NADH + H+ (R05286, EC 1.2.1.3). Catalysed by aldehyde dehydrogenase (NAD+): ABRZ00_04975.
  cis-2-Chloro-4-carboxymethylenebut-2-en-1,4-olide <=> 2-Chloromaleylacetate. cis-2-Chloro-4-carboxymethylenebut-2-en-1,4-olide + H2O <=> 2-Chloromaleylacetate (R05511, EC 3.1.1.45). Catalysed by carboxymethylenebutenolidase: ABRZ00_01535, yghX.
  D-Galactarate <=> 5-Dehydro-4-deoxy-D-glucarate. D-Galactarate <=> 5-Dehydro-4-deoxy-D-glucarate + H2O (R05608, EC 4.2.1.42). Catalysed by galactarate dehydratase: garD (ABRZ00_03250).
  (R,R)-Tartaric acid <=> 2-Hydroxy-3-oxosuccinate. (R,R)-Tartaric acid + NAD+ <=> 2-Hydroxy-3-oxosuccinate + NADH + H+ (R06180, EC 1.1.1.93). Catalysed by tartrate dehydrogenase/decarboxylase / D-malate dehydrogenase: ABRZ00_04970.
  4-Fluoromuconolactone <=> 2-Maleylacetate. 4-Fluoromuconolactone + H2O <=> 2-Maleylacetate + Hydrofluoric acid (R08121, EC 3.1.1.45). Catalysed by carboxymethylenebutenolidase: ABRZ00_01535, yghX.
  L-Allothreonine <=> L-2-Amino-3-oxobutanoic acid. L-Allothreonine + NADP+ <=> L-2-Amino-3-oxobutanoic acid + NADPH + H+ (R10851, EC 1.1.1.381). Catalysed by 3-hydroxy acid dehydrogenase / malonic semialdehyde reductase: ABRZ00_00370.
  (S)-2-Aminobutanoate <=> 2-Oxobutanoate. (S)-2-Aminobutanoate + 2-Oxoglutarate <=> 2-Oxobutanoate + L-Glutamate (R10991, EC 2.6.1.42). Catalysed by branched-chain amino acid aminotransferase: ABRZ00_09065.
  (S)-2-Aminobutanoate <=> gamma-L-Glutamyl-L-2-aminobutyrate. ATP + L-Glutamate + (S)-2-Aminobutanoate <=> ADP + Orthophosphate + gamma-L-Glutamyl-L-2-aminobutyrate (R10993, EC 6.3.2.2). Catalysed by glutamate---cysteine ligase: gshA.
  gamma-L-Glutamyl-L-2-aminobutyrate <=> Ophthalmate. ATP + gamma-L-Glutamyl-L-2-aminobutyrate + Glycine <=> ADP + Orthophosphate + Ophthalmate (R10994, EC 6.3.2.3). Catalysed by glutathione synthase: gshB.
  H. pylori KDO2-lipid IVA <=> Stearoyl-KDO2-lipid IVA. Octadecanoyl-[acyl-carrier protein] + H. pylori KDO2-lipid IVA <=> Stearoyl-KDO2-lipid IVA + Acyl-carrier protein (R12193, EC 2.3.1.-). Catalysed by Kdo2-lipid IVA lauroyltransferase/acyltransferase: ABRZ00_04185, ABRZ00_04190.
  Acyl-[acyl-carrier protein] <=> Acyl phosphate. Acyl-[acyl-carrier protein] + Orthophosphate <=> Acyl phosphate + Acyl-carrier protein (R12240, EC 2.3.1.274). Catalysed by phosphate acyltransferase: plsX (ABRZ00_01995).
  Acyl-[acyl-carrier protein] + Malonyl-[acyl-carrier protein] <=> 3-Oxoacyl-[acyl-carrier protein] + CO2 + Acyl-carrier protein (R02768, EC 2.3.1.179, 2.3.1.41). Catalysed by 3-oxoacyl-[acyl-carrier-protein] synthase I: fabB; 3-oxoacyl-[acyl-carrier-protein] synthase II: fabF.

[Other genes on the map]
  ccoN (ABRZ00_00875): (GenBank) cytochrome-c oxidase, cbb3-type subunit I [K00404; EC 7.1.1.9]
  ABRZ00_07790: cbb3-type cytochrome c oxidase subunit I [K00404; EC 7.1.1.9]
  ccoO (ABRZ00_00870): (GenBank) cytochrome-c oxidase, cbb3-type subunit II [K00405]
  ABRZ00_07795: cbb3-type cytochrome c oxidase subunit II [K00405]
  ccoP (ABRZ00_00860): (GenBank) cytochrome-c oxidase, cbb3-type subunit III [K00406]
  ABRZ00_00865: CcoQ/FixQ family Cbb3-type cytochrome c oxidase assembly chaperone [K00407]
  petA (ABRZ00_04660): (GenBank) ubiquinol-cytochrome c reductase iron-sulfur subunit [K00411; EC 7.1.1.8]
  ABRZ00_04655: cytochrome bc complex cytochrome b subunit [K00412]
  ABRZ00_04650: cytochrome c1 [K00413]
  ABRZ00_11130: fatty acid desaturase [K00507; EC 1.14.19.1]
  atpB (ABRZ00_06965): (GenBank) F0F1 ATP synthase subunit [K02108]
  atpE (ABRZ00_06970): (GenBank) F0F1 ATP synthase subunit [K02110]
  atpA (ABRZ00_06985): (GenBank) F0F1 ATP synthase subunit alpha [K02111; EC 7.1.2.2, 7.2.2.1]
  atpD (ABRZ00_06995): (GenBank) F0F1 ATP synthase subunit beta [K02112; EC 7.1.2.2, 7.2.2.1]
  ABRZ00_06980: F0F1 ATP synthase subunit delta [K02113]
  ABRZ00_07000: F0F1 ATP synthase subunit epsilon [K02114]
  atpG (ABRZ00_06990): (GenBank) F0F1 ATP synthase subunit gamma [K02115]
  ctaD (ABRZ00_04425): (GenBank) cytochrome c oxidase subunit I [K02274; EC 7.1.1.9]
  coxB (ABRZ00_04420): (GenBank) cytochrome c oxidase subunit II [K02275; EC 7.1.1.9]
  ABRZ00_04440: cytochrome c oxidase subunit 3 [K02276; EC 7.1.1.9]
  cyoC (ABRZ00_12465): (GenBank) cytochrome o ubiquinol oxidase subunit III [K02299]
  cyoD (ABRZ00_12460): (GenBank) cytochrome o ubiquinol oxidase subunit IV [K02300]
  waaC (ABRZ00_04390): (GenBank) lipopolysaccharide heptosyltransferase I [K02841; EC 2.4.99.23]
  ABRZ00_10235: glycosyltransferase family 9 protein [K02843; EC 2.4.99.24]
  ABRZ00_06010: O-antigen ligase family protein [K02847; EC 2.4.99.26]
  ABRZ00_07560: penicillin-binding protein 2 [K03587; EC 3.4.16.4]
  mtgA (ABRZ00_06630): (GenBank) monofunctional biosynthetic peptidoglycan transglycosylase [K03814; EC 2.4.99.28]
  ABRZ00_13720: aromatic ring-hydroxylating dioxygenase subunit alpha [K03862; EC 1.14.13.82]
  ABRZ00_13715: PDR/VanB family oxidoreductase [K03863]
  ABRZ00_04585: PBP1A family penicillin-binding protein [K05366; EC 2.4.99.28, 3.4.16.4]
  pbpC (ABRZ00_13110): (GenBank) penicillin-binding protein 1C [K05367; EC 2.4.99.28]
  mrdA (ABRZ00_06470): (GenBank) penicillin-binding protein 2 [K05515; EC 3.4.16.4]
  ABRZ00_04350: D-alanyl-D-alanine carboxypeptidase family protein [K07258; EC 3.4.16.4]
  dacB (ABRZ00_08505): (GenBank) D-alanyl-D-alanine carboxypeptidase/D-alanyl-D-alanine-endopeptidase [K07259; EC 3.4.16.4, 3.4.21.-]
  ABRZ00_07430: c-type cytochrome [K08738]
  ABRZ00_12035: c-type cytochrome [K08738]
  ABRZ00_00265: SCP2 sterol-binding domain-containing protein [K24843]

[Modules complete in this genome]
  Lysine biosynthesis, DAP dehydrogenase pathway, aspartate => lysine (M00526)
  Valine/isoleucine biosynthesis, pyruvate => valine / 2-oxobutanoate => isoleucine (M00019)
  Serine biosynthesis, glycerate-3P => serine (M00020)
  Cysteine biosynthesis, serine => cysteine (M00021)
  Shikimate pathway, phosphoenolpyruvate + erythrose-4P => chorismate (M00022)
  Tryptophan biosynthesis, chorismate => tryptophan (M00023)
  Phenylalanine biosynthesis, chorismate => phenylpyruvate => phenylalanine (M00024)
  Tyrosine biosynthesis, chorismate => HPP => tyrosine (M00025)
  Histidine biosynthesis, PRPP => histidine (M00026)
  Ornithine biosynthesis, glutamate => ornithine (M00028)
  De novo purine biosynthesis, PRPP + glutamine => IMP (M00048)
  Adenine ribonucleotide biosynthesis, IMP => ADP,ATP (M00049)
  Guanine ribonucleotide biosynthesis, IMP => GDP,GTP (M00050)
  Pyrimidine ribonucleotide biosynthesis, UMP => UDP/UTP,CDP/CTP (M00052)
  Cytochrome c oxidase, cbb3-type (M00156)
  Deoxyribonucleotide biosynthesis, ADP/GDP/CDP/UDP => dATP/dGTP/dCTP/dUTP (M00053)
  beta-Oxidation, acyl-CoA synthesis (M00086)
  CMP-KDO biosynthesis, ribulose-5P => CMP-KDO (M00063)
  ADP-LDmanHep biosynthesis, sedoheptulose-7P => ADP-LDmanHep (M00064)
  Tyrosine degradation, tyrosine => homogentisate (M00044)
  NADH:quinone oxidoreductase, prokaryotes (M00144)
  Succinate dehydrogenase, prokaryotes (M00149)
  Citrate cycle, first carbon oxidation, oxaloacetate => 2-oxoglutarate (M00010)
  Citrate cycle, second carbon oxidation, 2-oxoglutarate => oxaloacetate (M00011)
  Glyoxylate cycle (M00012)
  Glycolysis, core module involving three-carbon compounds (M00002)
  PRPP biosynthesis, ribose-5P => PRPP (M00005)
  NAD biosynthesis, aspartate => quinolinate => NAD (M00115)
  Ubiquinone biosynthesis, prokaryotes, chorismate (+ polyprenyl-PP) => ubiquinol (M00117)
  Glutathione biosynthesis, glutamate => glutathione (M00118)
  Pentose phosphate pathway, non-oxidative phase, fructose-6P => ribose-5P (M00007)
  Citrate cycle (TCA cycle, Krebs cycle) (M00009)
  Proline biosynthesis, glutamate => proline (M00015)
  Lysine biosynthesis, succinyl-DAP pathway, aspartate => lysine (M00016)
  Threonine biosynthesis, aspartate => homoserine => threonine (M00018)
  Coenzyme A biosynthesis, pantothenate => CoA (M00120)
  Heme biosynthesis, plants and bacteria, glutamate => heme (M00121)
  Biotin biosynthesis, pimeloyl-ACP/CoA => biotin (M00123)
  Cytochrome bc1 complex respiratory unit (M00151)
  Cytochrome c oxidase, prokaryotes (M00155)
  Glycine cleavage system (M00621)
  Cytochrome o ubiquinol oxidase (M00417)
  Dissimilatory nitrate reduction, nitrate => ammonia (M00530)
  Isoleucine biosynthesis, threonine => 2-oxobutanoate => isoleucine (M00570)
  F-type ATPase, prokaryotes and chloroplasts (M00157)
  Phosphate acetyltransferase-acetate kinase pathway, acetyl-CoA => acetate (M00579)
  Leucine biosynthesis, 2-oxoisovalerate => 2-oxoisocaproate (M00432)
  Fatty acid biosynthesis, initiation (M00082)
  Fatty acid biosynthesis, elongation (M00083)
  CAM (Crassulacean acid metabolism), dark (M00168)
  Pyruvate oxidation, pyruvate => acetyl-CoA (M00307)
  beta-Oxidation (M00087)
  Phosphatidylethanolamine (PE) biosynthesis, PA => PS => PE (M00093)
  Arginine biosynthesis, ornithine => arginine (M00844)
  Siroheme biosynthesis, glutamyl-tRNA => siroheme (M00846)
  dTDP-L-Rha biosynthesis, Glc-1P => dTDP-L-Rha (M00793)
  Lipoic acid biosynthesis, plants and bacteria, octanoyl-ACP => dihydrolipoyl-E2/H (M00881)
  Molybdenum cofactor biosynthesis, GTP => molybdenum cofactor (M00880)
  Pyrimidine deoxyribonucleotide biosynthesis, UDP => dTTP (M00938)
  Proline degradation, proline => glutamate (M00970)
  Guanine ribonucleotide degradation, GMP => Urate (M00959)
  UDP-GlcNAc biosynthesis, prokaryotes, Fru-6P => UDP-GlcNAc (M00909)
  Adenine ribonucleotide degradation, AMP => Urate (M00958)
  Ubiquinone biosynthesis, O2-independent, prokaryotes, chorismate (+ polyprenyl-PP) => ubiquinol (M00989)
  UDP-MurNAc biosynthesis, Fru-6P => UDP-MurNAc (M00995)
  UDP-GalNAcA biosynthesis, UDP-GlcNAc => UDP-GalNAcA (M01036)
  UDP-ManNAc3NAcA biosynthesis, UDP-GlcNAc => UDP-ManNAc3NAcA (M01035)
  UDP-MurNAc biosynthesis, anhMurNAc => UDP-MurNAc (M00996)
  Methylcitrate cycle (M00982)
